One subsystem of AGORA2 Aeromonas veronii AER39, a genome-scale metabolic model of Aeromonas veronii AER39, version 2.01: 3 reactions and 11 genes.

1. Se-Adenosylselenohomocysteine Hydrolase, EC 3.3.1.1
   H2O + Se-Adenosylselenohomocysteine → Adenosine + Selenohomocysteine  (cytosol)
   Genes: WP_005335128.1 or WP_005335255.1 or WP_005333630.1 or HMPREF1167_RS05000 or HMPREF1167_RS05390 or WP_005334235.1
   MetaNetX MNXR4794

2. Selenophosphate Synthase, EC 2.7.9.3
   ATP + H2O + Selenide → AMP + phosphate + Selenophosphate  (cytosol)
   Genes: HMPREF1167_RS09235 or (FOB40_RS09755 [WP_005335221.1] or WP_005339432.1)
   MetaNetX MNXR84186

3. selenocysteine synthase, EC 2.9.1.1
   Selenophosphate + L-Seryl-tRNA(Sec) → H+ + phosphate + L-Selenocysteinyl-tRNA(Sec)  (cytosol)
   Genes: WP_005336376.1 or HMPREF1167_RS08460

Subsystem: Selenoamino acid metabolism